Butanoate metabolism in Escherichia coli 95 0941
Subsystem of AGORA2 Escherichia coli 95 0941, a genome-scale metabolic model of Escherichia coli 95 0941, version 2.01. It holds 9 reactions and 8 genes.

reaction | equation | compartment | EC | gene rule | PMID
(S)-3-Hydroxybutanoyl-coa[c] 3-epimerase | (S)-3-hydroxybutanoyl-CoA(4-) <=> (R)-3-hydroxybutanoyl-CoA(4-) | cytosol | 5.1.2.3 | (EC950941_RS0118185 or EC950941_RS0103215) or (EC950941_RS0103215 or EC950941_RS0118185) | -
Acetyl-CoA:acetoacetyl-CoA transferase, reversible | Acetoacetyl-CoA + Acetate <=> Acetoacetate + Acetyl-CoA | cytosol | 2.8.3.8 | EC950941_RS0114930 and EC950941_RS0114930 | -
(R)-3-Hydroxybutanoate:NAD+ oxidoreductase | (R)-3-hydroxybutyrate + NAD+ <=> Acetoacetate + H+ + NADH | cytosol | 1.1.1.30 | EC950941_RS0120015 | -
Acetyl-CoA:butyrate-CoA transferase, reversible | Acetate + Butanoyl-CoA <=> Acetyl-CoA + Butyrate | cytosol | 2.8.3.8 | EC950941_RS0114930 and EC950941_RS0114930 | -
glutaryl-CoA dehydrogenase | FAD + glutaryl-CoA(5-) + H+ => crotonoyl-CoA(4-) + CO2 + FADH2 | cytosol | 1.3.8.6 | - | -
acyl-CoA dehydrogenase (butanoyl-CoA) | crotonoyl-CoA(4-) + H+ + NADH <=> Butanoyl-CoA + NAD+ | cytosol | 1.3.8.1 | EC950941_RS0107355 | -
malate decarboxylating oxidoreductase (decarboxylating) | D-Malate + NAD+ => CO2 + NADH + Pyruvate | cytosol | 1.1.1.83 | EC950941_RS0115460 and EC950941_RS0115460 | -
succinate-semialdehyde dehydrogenase (NAD), reversible | H2O + NAD+ + Succinic semialdehyde <=> 2 H+ + NADH + Succinate | cytosol | 1.2.1.16, 1.2.1.24 | EC950941_RS0113915 | -
succinate-semialdehyde dehydrogenase (NADP), reversible | H2O + NADP+ + Succinic semialdehyde <=> 2 H+ + NADPH + Succinate | cytosol | 1.2.1.16 | EC950941_RS0119635 | -

Genes: EC950941_RS0118185, EC950941_RS0103215, EC950941_RS0114930, EC950941_RS0107355, EC950941_RS0120015, EC950941_RS0115460, EC950941_RS0113915, EC950941_RS0119635